# Biosynthesis of secondary metabolites - Cricetulus griseus (Chinese hamster) (part 2 of 3)
KEGG pathway cge01110
Organism: Cricetulus griseus (Chinese hamster) (Eukaryotes > Animals > Mammals > Rodents)
Projected from a reference pathway through KEGG orthologs, so not all of it need apply to this organism.

## Further reactions
  Oxaloacetate <=> Phosphoenolpyruvate. GTP + Oxaloacetate <=> GDP + Phosphoenolpyruvate + CO2 (R00431, EC 4.1.1.32). Catalysed by phosphoenolpyruvate carboxykinase (GTP): Pck1 (100758749), Pck2 (100762618).
  Oxaloacetate <=> Phosphoenolpyruvate. ITP + Oxaloacetate <=> IDP + Phosphoenolpyruvate + CO2 (R00726, EC 4.1.1.32). Catalysed by phosphoenolpyruvate carboxykinase (GTP): Pck1, Pck2.
  Sinapyl alcohol <=> Syringyl lignin (R03919, EC 1.11.1.7). Catalysed by peroxiredoxin 6: Prdx6 (100754867).
  3,4-Dihydroxy-L-phenylalanine <=> Dopamine. 3,4-Dihydroxy-L-phenylalanine <=> Dopamine + CO2 (R02080, EC 4.1.1.28). Catalysed by aromatic-L-amino-acid/L-tryptophan decarboxylase: Ddc.
  Dopamine <=> 3,4-Dihydroxyphenylacetaldehyde. Dopamine + H2O + Oxygen <=> 3,4-Dihydroxyphenylacetaldehyde + Ammonia + Hydrogen peroxide (R04300, EC 1.4.3.21, 1.4.3.4). Catalysed by monoamine oxidase: Maob (100759648), 100760815; primary-amine oxidase: Aoc2 (100762635), Aoc3 (100762926).
  L-Tyrosine <=> 3-(4-Hydroxyphenyl)pyruvate. L-Tyrosine + H2O + Oxygen <=> 3-(4-Hydroxyphenyl)pyruvate + Ammonia + Hydrogen peroxide (R00729, EC 1.4.3.2). Catalysed by L-amino-acid oxidase: 100753207, Il4i1 (100773063), 118237661.
  L-Tyrosine <=> 3,4-Dihydroxy-L-phenylalanine. L-Tyrosine + Oxygen <=> 3,4-Dihydroxy-L-phenylalanine + H2O (R00731, EC 1.14.18.1). Catalysed by tyrosinase: 100752294.
  L-Tyrosine <=> 3-(4-Hydroxyphenyl)pyruvate. L-Tyrosine + 2-Oxoglutarate <=> 3-(4-Hydroxyphenyl)pyruvate + L-Glutamate (R00734, EC 2.6.1.1, 2.6.1.5). Catalysed by tyrosine aminotransferase: Tat; aspartate aminotransferase, cytoplasmic: Got1l1, Got1; aspartate aminotransferase, mitochondrial: Got2.
  L-Tyrosine <=> Tyramine. L-Tyrosine <=> Tyramine + CO2 (R00736, EC 4.1.1.28). Catalysed by aromatic-L-amino-acid/L-tryptophan decarboxylase: Ddc.
  Tyramine <=> Dopamine. Tyramine + Oxygen + NADH + H+ <=> Dopamine + NAD+ + H2O (R02383, EC 1.14.18.1). Catalysed by tyrosinase: 100752294.
  Coniferyl alcohol <=> Guaiacyl lignin (R02596, EC 1.11.1.7). Catalysed by peroxiredoxin 6: Prdx6.
  4-Coumaryl alcohol <=> p-Hydroxyphenyl lignin (R04007, EC 1.11.1.7). Catalysed by peroxiredoxin 6: Prdx6.
  Dimethylallyl diphosphate <=> tRNA containing 6-isopentenyladenosine. Dimethylallyl diphosphate + tRNA adenine <=> Diphosphate + tRNA containing 6-isopentenyladenosine (R01122, EC 2.5.1.75). Catalysed by tRNA dimethylallyltransferase: Trit1 (100773722).
  Menaquinone <=> Menaquinol. Menaquinone + H+ + NADH <=> Menaquinol + NAD+ (R02964, EC 1.6.5.2). Catalysed by NAD(P)H dehydrogenase (quinone): Nqo1 (100760905).
  Menaquinol <=> 2,3-Epoxymenaquinone. 2,3-Epoxymenaquinone + Gla protein + H2O <=> Menaquinol + Gla protein precursor + CO2 + Oxygen (R09991, EC 4.1.1.90). Catalysed by vitamin K-dependent gamma-carboxylase: Ggcx (100774482).
  Menaquinone <=> 2,3-Epoxymenaquinone. 2,3-Epoxymenaquinone + Dithiothreitol <=> Menaquinone + Oxidized dithiothreitol + H2O (R09992, EC 1.17.4.4). Catalysed by vitamin-K-epoxide reductase (warfarin-sensitive): Vkorc1 (100755703), Vkorc1l1 (100757934).
  Phylloquinol <=> Phylloquinone. Phylloquinone + NADH + H+ <=> Phylloquinol + NAD+ (R03816, EC 1.6.5.2). Catalysed by NAD(P)H dehydrogenase (quinone): Nqo1.
  Phylloquinone <=> Vitamin K1 epoxide. Phylloquinone + Oxidized dithiothreitol + H2O <=> Vitamin K1 epoxide + Dithiothreitol (R03511, EC 1.17.4.4). Catalysed by vitamin-K-epoxide reductase (warfarin-sensitive): Vkorc1, Vkorc1l1.
  Phylloquinol <=> Vitamin K1 epoxide. Gla protein + Vitamin K1 epoxide + H2O <=> Gla protein precursor + Phylloquinol + CO2 + Oxygen (R05144, EC 4.1.1.90). Catalysed by vitamin K-dependent gamma-carboxylase: Ggcx.
  L-Histidine <=> Histamine. L-Histidine <=> Histamine + CO2 (R01167, EC 4.1.1.22). Catalysed by histidine decarboxylase: Hdc (100753889).
  2-Oxoglutarate <=> Succinyl-CoA. 2-Oxoglutarate + CoA + NAD+ <=> Succinyl-CoA + CO2 + NADH + H+ (R08549, EC 1.2.1.105). Catalysed by 2-oxoglutarate dehydrogenase E1 component: Ogdh (100764862), Ogdhl (100769436); dihydrolipoyl dehydrogenase: Dld, 113833384; 2-oxoglutarate dehydrogenase E2 component (dihydrolipoamide succinyltransferase): Dlst (100758466).
  L-Glutamate <=> L-Glutamyl 5-phosphate. ATP + L-Glutamate <=> ADP + L-Glutamyl 5-phosphate (R00239, EC 2.7.2.11). Catalysed by delta-1-pyrroline-5-carboxylate synthetase: Aldh18a1 (100755485).
  L-Glutamate <=> N-Acetyl-L-glutamate. Acetyl-CoA + L-Glutamate <=> CoA + N-Acetyl-L-glutamate (R00259, EC 2.3.1.1). Catalysed by N-acetylglutamate synthase: Nags (100752620).
  Uroporphyrinogen I <=> Coproporphyrinogen I. Uroporphyrinogen I <=> Coproporphyrinogen I + 4 CO2 (R04972, EC 4.1.1.37). Catalysed by uroporphyrinogen decarboxylase: Urod.
  Coproporphyrinogen III <=> Coproporphyrin III. Coproporphyrinogen III + 3 Oxygen <=> Coproporphyrin III + 3 Hydrogen peroxide (R04178, EC 1.3.3.15). Catalysed by protoporphyrinogen/coproporphyrinogen III oxidase: Ppox.
  Heme <=> Biliverdin. Heme + 3 [Reduced NADPH---hemoprotein reductase] + 3 Oxygen <=> Biliverdin + CO + Fe2+ + 3 [Oxidized NADPH---hemoprotein reductase] + 3 H2O (R00311, EC 1.14.14.18). Catalysed by heme oxygenase 1: Hmox1 (100756872); heme oxygenase 2: Hmox2 (100773727).
  Heme <=> Heme O. Heme + H2O + trans,trans-Farnesyl diphosphate <=> Heme O + Diphosphate (R07411, EC 2.5.1.141). Catalysed by heme o synthase: 100764018.
  Heme O <=> Heme A. Heme O + H2O + 2 Acceptor <=> Heme A + 2 Reduced acceptor (R07412, EC 1.17.99.9). Catalysed by heme a synthase: Cox15 (100751499).
  3-Phospho-D-glycerate <=> 3-Phospho-D-glyceroyl phosphate. ATP + 3-Phospho-D-glycerate <=> ADP + 3-Phospho-D-glyceroyl phosphate (R01512, EC 2.7.2.3). Catalysed by phosphoglycerate kinase: Pgk1 (100689467), Pgk2 (100755186), 113836728.
  3-Phospho-D-glycerate <=> 3-Phosphonooxypyruvate. 3-Phospho-D-glycerate + NAD+ <=> 3-Phosphonooxypyruvate + NADH + H+ (R01513, EC 1.1.1.95). Catalysed by D-3-phosphoglycerate dehydrogenase / 2-oxoglutarate reductase: 100767881, Phgdh (100774394).
  L-Serine <=> Pyruvate. L-Serine <=> Pyruvate + Ammonia (R00220, EC 4.3.1.17, 4.3.1.19). Catalysed by L-serine/L-threonine ammonia-lyase: Sdsl (100768948), Sds (100769224).
  L-Serine <=> O-Phospho-L-serine. O-Phospho-L-serine + H2O <=> L-Serine + Orthophosphate (R00582, EC 3.1.3.3). Catalysed by phosphoserine phosphatase: Psph (100755202).
  O-Phospho-L-serine <=> 3-Phosphonooxypyruvate. O-Phospho-L-serine + 2-Oxoglutarate <=> 3-Phosphonooxypyruvate + L-Glutamate (R04173, EC 2.6.1.52). Catalysed by phosphoserine aminotransferase: Psat1 (100760751).
  L-Serine <=> L-Cysteine. L-Serine + Hydrogen sulfide <=> L-Cysteine + H2O (R00891, EC 4.2.1.22). Catalysed by cystathionine beta-synthase: Cbs (100762141).
  L-Serine <=> L-Cystathionine. L-Serine + L-Homocysteine <=> L-Cystathionine + H2O (R01290, EC 4.2.1.22). Catalysed by cystathionine beta-synthase: Cbs.
  L-Cystathionine <=> L-Cysteine. L-Cystathionine + H2O <=> L-Cysteine + Ammonia + 2-Oxobutanoate (R01001, EC 4.4.1.1). Catalysed by cystathionine gamma-lyase: Cth (100752127).
  L-Cystathionine <=> L-Homocysteine. L-Cystathionine + H2O <=> L-Homocysteine + Ammonia + Pyruvate (R01286, EC 4.4.1.13). Catalysed by kynurenine---oxoglutarate transaminase / cysteine-S-conjugate beta-lyase / glutamine---phenylpyruvate transaminase: Kyat1 (100769821), Kyat3 (100771070).
  L-Homocysteine <=> L-Methionine. 5-Methyltetrahydrofolate + L-Homocysteine <=> Tetrahydrofolate + L-Methionine (R00946, EC 2.1.1.13). Catalysed by 5-methyltetrahydrofolate--homocysteine methyltransferase: Mtr (100763416).
  2-Oxo-5-methylthiopentanoic acid <=> Homomethionine. 2-Oxo-5-methylthiopentanoic acid + L-Amino acid <=> Homomethionine + 2-Oxo acid (R08622, EC 2.6.1.-). Catalysed by branched-chain amino acid aminotransferase: Bcat2, Bcat1.
  L-Homocysteine <=> L-Methionine. Betaine + L-Homocysteine <=> N,N-Dimethylglycine + L-Methionine (R02821, EC 2.1.1.5). Catalysed by betaine-homocysteine S-methyltransferase: Bhmt (100754488).
  L-Homocysteine <=> L-Methionine. S-Methyl-L-methionine + L-Homocysteine <=> 2 L-Methionine (R11063, EC 2.1.1.10). Catalysed by homocysteine S-methyltransferase: Bhmt2 (100754773).
  D-Glycerate <=> 2-Phospho-D-glycerate. D-Glycerate + ATP <=> 2-Phospho-D-glycerate + ADP (R08572, EC 2.7.1.165). Catalysed by glycerate 2-kinase: Glyctk (100766079).
  2-Phospho-D-glycerate <=> Phosphoenolpyruvate. 2-Phospho-D-glycerate <=> Phosphoenolpyruvate + H2O (R00658, EC 4.2.1.11). Catalysed by enolase 1/2/3: 100750346, 100752856, Eno2 (100758414), 100766078, Eno3 (100771169), 113830659; enolase 4: Eno4 (100773987).
  2-Phospho-D-glycerate <=> 3-Phospho-D-glycerate (R01518, EC 5.4.2.11). Catalysed by 2,3-bisphosphoglycerate-dependent phosphoglycerate mutase: Pgam2 (100761944), Pgam1 (100766080); bisphosphoglycerate/phosphoglycerate mutase: Bpgm (100757548).
  Ammonia <=> L-Glutamine. L-Glutamine + H2O <=> L-Glutamate + Ammonia (R00256, EC 3.5.1.2, 6.3.5.5). Catalysed by glutaminase: Gls (100689202), Gls2 (100774486); carbamoyl-phosphate synthase / aspartate carbamoyltransferase / dihydroorotase: Cad.
  L-Proline <=> (S)-1-Pyrroline-5-carboxylate. L-Proline + NAD+ <=> (S)-1-Pyrroline-5-carboxylate + NADH + H+ (R01248, EC 1.5.1.2). Catalysed by pyrroline-5-carboxylate reductase: Pycr2 (100751666), Pycr3 (100758600), Pycr1 (100767919).
  L-Proline <=> (S)-1-Pyrroline-5-carboxylate. L-Proline + NADP+ <=> (S)-1-Pyrroline-5-carboxylate + NADPH + H+ (R01251, EC 1.5.1.2). Catalysed by pyrroline-5-carboxylate reductase: Pycr2, Pycr3, Pycr1.
  L-Proline <=> (S)-1-Pyrroline-5-carboxylate. L-Proline + Quinone <=> (S)-1-Pyrroline-5-carboxylate + Hydroquinone (R01253, EC 1.5.5.2). Catalysed by proline dehydrogenase: Prodh (100750856).
  ATP + Glycerol <=> ADP + sn-Glycerol 3-phosphate (R00847, EC 2.7.1.30). Catalysed by glycerol kinase: Gk (100753140), 100764600, Gk2 (100770084).
  ATP + Glycerone <=> ADP + Glycerone phosphate (R01011, EC 2.7.1.29). Catalysed by triose/dihydroxyacetone kinase / FAD-AMP lyase (cyclizing): Tkfc (100765605).
  ADP <=> ATP. ATP + H2O <=> ADP + Orthophosphate (R00086, EC 3.6.1.15, 3.6.1.5, 3.6.1.-). Catalysed by adenosinetriphosphatase: Entpd2 (100771642); apyrase: Entpd8 (100755122), Entpd1 (100762593), Entpd3 (100772668); nucleoside-triphosphatase: Ntpcr (100763065).
  ATP + 1-Acylglycerol <=> ADP + 1-Acyl-sn-glycerol 3-phosphate (R02757, EC 2.7.1.94). Catalysed by acylglycerol kinase: Agk (100771779).
  Links 1-Acylglycerol and Glycerol. 1-Acylglycerol + H2O <=> Glycerol + Fatty acid (R01351, EC 3.1.1.23). Catalysed by acylglycerol lipase: Mgll (100767455); abhydrolase domain-containing protein 16A: Abhd16a (100771419).
  Links Glycerol and D-Glyceraldehyde. Glycerol + NAD+ <=> D-Glyceraldehyde + NADH + H+ (R01036, EC 1.1.1.21). Catalysed by aldehyde reductase: Akr1b8 (100689318), Akr1b1 (100751272), 100757262, 100758120.
  Links D-Glyceraldehyde and D-Glycerate. D-Glyceraldehyde + NAD+ + H2O <=> D-Glycerate + NADH + H+ (R01752, EC 1.2.1.3). Catalysed by aldehyde dehydrogenase (NAD+): 100757658, Aldh1b1, Aldh2, Aldh16a1; aldehyde dehydrogenase family 9 member A1: Aldh9a1; aldehyde dehydrogenase family 7 member A1: Aldh7a1.
  Links Glycerol and Triacylglycerol. Glycerol + Fatty acid <=> Triacylglycerol (R01350, EC 3.1.1.34). Catalysed by lipoprotein lipase: Lpl (100689191).
  Links Triacylglycerol and 1,2-Diacyl-sn-glycerol. Triacylglycerol + H2O <=> 1,2-Diacyl-sn-glycerol + Fatty acid (R02250, EC 3.1.1.3). Catalysed by bile salt-stimulated lipase: Cel (100771549); patatin-like phospholipase domain-containing protein 3: Pnpla3 (100768979); pancreatic triacylglycerol lipase: 100762115; pancreatic lipase-related protein 2: 100758718; gastric triacylglycerol lipase: 100757425, 100757710, 100759625, 100760500, 100761083, Lipf (100761374); patatin-like phospholipase domain-containing protein 2: Pnpla2 (100753746); hepatic triacylglycerol lipase: Lipc (100756973); endothelial lipase: Lipg (100766418).
  1,2-Diacyl-sn-glycerol <=> Phosphatidate. Phosphatidate + H2O <=> 1,2-Diacyl-sn-glycerol + Orthophosphate (R02239, EC 3.1.3.4). Catalysed by phospholipid phosphatase: Plpp1 (100771106), Plpp2 (100774295), Plpp3 (100774527); phosphatidate phosphatase LPIN: Lpin1 (100689029), Lpin2 (100769904), Lpin3 (100769990); diacylglycerol diphosphate phosphatase / phosphatidate phosphatase: 100754084, Plpp5 (100772808).
  Phosphatidylserine <=> Phosphatidylethanolamine. Phosphatidylserine <=> Phosphatidylethanolamine + CO2 (R02055, EC 4.1.1.65). Catalysed by phosphatidylserine decarboxylase: Pisd (100689093).
  Phosphatidylethanolamine <=> Phosphatidate. Phosphatidylethanolamine + H2O <=> Ethanolamine + Phosphatidate (R02051, EC 3.1.4.4). Catalysed by phospholipase D1/2: Pld1 (100689404), Pld2 (100752582); phospholipase D3/4: Pld3 (100763114), Pld4 (100770231).
  Phosphatidate <=> CDP-diacylglycerol. CTP + Phosphatidate <=> Diphosphate + CDP-diacylglycerol (R01799, EC 2.7.7.41). Catalysed by phosphatidate cytidylyltransferase: Cds2 (100761349), Cds1 (100761973).
  Phosphatidylcholine <=> Phosphatidate. Phosphatidylcholine + H2O <=> Phosphatidate + Choline (R01310, EC 3.1.4.4). Catalysed by phospholipase D1/2: Pld1, Pld2; phospholipase D3/4: Pld3, Pld4.
  Phosphatidate <=> 1-Acyl-sn-glycerol 3-phosphate. Phosphatidate + CoA <=> 1-Acyl-sn-glycerol 3-phosphate + Acyl-CoA (R02241, EC 2.3.1.51). Catalysed by lysophosphatidate acyltransferase: Agpat2 (100754963), Agpat1 (100758206); lysocardiolipin and lysophospholipid acyltransferase: Lclat1 (100753881); lysophospholipid acyltransferase 1/2: Mboat1 (100754943), Mboat2 (100769688); lysophosphatidic acid acyltransferase / lysophosphatidylinositol acyltransferase: Agpat4 (100761743), Agpat3 (100763383); lysophosphatidiate acyltransferase: Agpat5 (100757875).
  1,2-Diacyl-sn-glycerol <=> Phosphatidate. ATP + 1,2-Diacyl-sn-glycerol <=> ADP + Phosphatidate (R02240, EC 2.7.1.107). Catalysed by diacylglycerol kinase (ATP): Dgkz (100751991), Dgkb (100753343), Dgkk (100755575), Dgkg (100757224), Dgke (100765113), Dgkh (100769284), Dgka (100769779), Dgki (100770430), Dgkq (100771387), Dgkd (100771821).
  Links Triacylglycerol and 1,2-Diacyl-sn-glycerol. Triacylglycerol + CoA <=> 1,2-Diacyl-sn-glycerol + Acyl-CoA (R02251, EC 2.3.1.20). Catalysed by diacylglycerol O-acyltransferase 1: Dgat1 (100755985); diacylglycerol O-acyltransferase 2: Dgat2 (100774981); 2-acylglycerol O-acyltransferase 3: Mogat3 (100769277).
  Phosphatidylcholine <=> (9Z,12Z,15Z)-Octadecatrienoic acid. Phosphatidylcholine + H2O <=> 1-Acyl-sn-glycero-3-phosphocholine + (9Z,12Z,15Z)-Octadecatrienoic acid (R07859, EC 3.1.1.4). Catalysed by secretory phospholipase A2: 100752205, Pla2g2e (100753835), Pla2g2a (100754136), Pla2g5 (100754426), Pla2g2d (100754712), Pla2g2f (100755005), Pla2g10 (100756208), Pla2g2c (100756754), Pla2g12b (100758369), Pla2g3 (100761489), 100763432, 100764593, 100765177, 100765466, 100765755, 100766341, Pla2g12a (100767324), 113833875, 113835677; phospholipase B1, membrane-associated: Plb1 (100761810); cytosolic phospholipase A2: Pla2g4a (100750927), Pla2g4c (100754559), Pla2g4f (100770605), Pla2g4e (100770894), Pla2g4b (100771756), Pla2g4d (103158591); calcium-independent phospholipase A2: Pla2g6 (100751421); HRAS-like suppressor 3: 100768312.
  Phosphatidylcholine <=> (9Z,12Z,15Z)-Octadecatrienoic acid. Phosphatidylcholine + H2O <=> 2-Acyl-sn-glycero-3-phosphocholine + (9Z,12Z,15Z)-Octadecatrienoic acid (R07860, EC 3.1.1.32). Catalysed by HRAS-like suppressor 3: 100768312.
  Phosphatidylethanolamine <=> 1,2-Diacyl-sn-glycerol. Phosphatidylethanolamine + H2O <=> 1,2-Diacyl-sn-glycerol + Ethanolamine phosphate (R02052, EC 3.1.4.62). Catalysed by sphingomyelin synthase / ceramide phosphoethanolamine synthase / phosphatidylethanolamine phospholipase C: Sgms2 (100760913), Sgms1 (100766719); ceramide phosphoethanolamine synthase / phosphatidylethanolamine phospholipase C: Samd8 (100763843).
  Phosphatidylethanolamine <=> Phosphatidyl-N-methylethanolamine. S-Adenosyl-L-methionine + Phosphatidylethanolamine <=> S-Adenosyl-L-homocysteine + Phosphatidyl-N-methylethanolamine (R02056, EC 2.1.1.17). Catalysed by phosphatidylethanolamine/phosphatidyl-N-methylethanolamine N-methyltransferase: Pemt (100767954).
  Phosphatidyl-N-methylethanolamine <=> Phosphatidyl-N-dimethylethanolamine. S-Adenosyl-L-methionine + Phosphatidyl-N-methylethanolamine <=> S-Adenosyl-L-homocysteine + Phosphatidyl-N-dimethylethanolamine (R03424, EC 2.1.1.71). Catalysed by phosphatidylethanolamine/phosphatidyl-N-methylethanolamine N-methyltransferase: Pemt.
  Phosphatidyl-N-dimethylethanolamine <=> Phosphatidylcholine. S-Adenosyl-L-methionine + Phosphatidyl-N-dimethylethanolamine <=> S-Adenosyl-L-homocysteine + Phosphatidylcholine (R01320, EC 2.1.1.71). Catalysed by phosphatidylethanolamine/phosphatidyl-N-methylethanolamine N-methyltransferase: Pemt.
  Phosphatidylethanolamine <=> 1,2-Diacyl-sn-glycerol. CDP-ethanolamine + 1,2-Diacyl-sn-glycerol <=> CMP + Phosphatidylethanolamine (R02057, EC 2.7.8.1). Catalysed by ethanolaminephosphotransferase: Selenoi (100759003); choline/ethanolamine phosphotransferase: Cept1 (100773070).
  Phosphatidylserine <=> Phosphatidylethanolamine. Phosphatidylethanolamine + L-Serine <=> Phosphatidylserine + Ethanolamine (R07376, EC 2.7.8.29). Catalysed by phosphatidylserine synthase 2: Ptdss2 (100689448), 100763873.
  ADP <=> ATP. ATP + NDP <=> ADP + Nucleoside triphosphate (R00331, EC 2.7.4.6). Catalysed by nucleoside-diphosphate kinase: Nme3 (100752009), Nme4 (100757593), Nme7 (100762945), Nme6 (100763307), 100765627, 100765914; adenylate/nucleoside-diphosphate kinase: Ak9 (100752880).
  L-Ornithine <=> L-Glutamate 5-semialdehyde. L-Ornithine + 2-Oxoglutarate <=> L-Glutamate 5-semialdehyde + L-Glutamate (R00667, EC 2.6.1.13). Catalysed by ornithine--oxo-acid transaminase: Oat (100771896).
  L-Glutamate 5-semialdehyde <=> L-Glutamyl 5-phosphate. L-Glutamate 5-semialdehyde + Orthophosphate + NADP+ <=> L-Glutamyl 5-phosphate + NADPH + H+ (R03313, EC 1.2.1.41). Catalysed by delta-1-pyrroline-5-carboxylate synthetase: Aldh18a1.
  L-Ornithine <=> Putrescine. L-Ornithine <=> Putrescine + CO2 (R00670, EC 4.1.1.17). Catalysed by ornithine decarboxylase: Odc1 (100751960), 100760559.
  N-Methylputrescine <=> 1-Methylpyrrolinium. N-Methylputrescine + Oxygen + H+ <=> 1-Methylpyrrolinium + Hydrogen peroxide + Ammonia (R04027, EC 1.4.3.21). Catalysed by primary-amine oxidase: Aoc2, Aoc3.
  S-Adenosylmethioninamine + Putrescine <=> Spermidine. S-Adenosylmethioninamine + Putrescine <=> 5'-Methylthioadenosine + Spermidine (R01920, EC 2.5.1.16). Catalysed by spermidine synthase: Srm (100756588).
  sn-Glycerol 3-phosphate <=> Glycerone phosphate. sn-Glycerol 3-phosphate + NAD+ <=> Glycerone phosphate + NADH + H+ (R00842, EC 1.1.1.8). Catalysed by glycerol-3-phosphate dehydrogenase (NAD+): 100768514, Gpd1 (100772179), Gpd1l (100773663).
  sn-Glycerol 3-phosphate <=> Glycerone phosphate. sn-Glycerol 3-phosphate + FAD <=> Glycerone phosphate + FADH2 (R00848, EC 1.1.5.3). Catalysed by glycerol-3-phosphate dehydrogenase: Gpd2 (100766128).
  sn-Glycerol 3-phosphate <=> 1-Acyl-sn-glycerol 3-phosphate. sn-Glycerol 3-phosphate + Acyl-CoA <=> 1-Acyl-sn-glycerol 3-phosphate + CoA (R00851, EC 2.3.1.15). Catalysed by glycerol-3-phosphate O-acyltransferase 1/2: Gpat2 (100750356), Gpam (100760138); glycerol-3-phosphate O-acyltransferase 3/4: Gpat4 (100751939), Gpat3 (100758424).
  D-Ribulose 5-phosphate <=> D-Xylulose 5-phosphate (R01529, EC 5.1.3.1). Catalysed by ribulose-phosphate 3-epimerase: Rpe (100756130).
  4-Hydroxy-3-polyprenylbenzoate <=> 3,4-Dihydroxy-5-polyprenylbenzoate. 4-Hydroxy-3-polyprenylbenzoate + 2 Reduced [2Fe-2S] ferredoxin + Oxygen + 2 H+ <=> 3,4-Dihydroxy-5-polyprenylbenzoate + 2 Oxidized [2Fe-2S] ferredoxin + H2O (R08770, EC 1.14.15.45). Catalysed by 4-hydroxy-3-polyprenylbenzoate 5-hydroxylase / 2-methoxy-6-polyprenylphenol 4-hydroxylase: Coq6 (100751162).
  3,4-Dihydroxy-5-polyprenylbenzoate <=> 3-Methoxy-4-hydroxy-5-polyprenylbenzoate. 3,4-Dihydroxy-5-polyprenylbenzoate + S-Adenosyl-L-methionine <=> 3-Methoxy-4-hydroxy-5-polyprenylbenzoate + S-Adenosyl-L-homocysteine (R08771, EC 2.1.1.114). Catalysed by polyprenyldihydroxybenzoate methyltransferase / 3-demethylubiquinol 3-O-methyltransferase: Coq3 (100763494).
  3-Methoxy-4-hydroxy-5-polyprenylbenzoate <=> 2-Polyprenyl-6-methoxyphenol. 3-Methoxy-4-hydroxy-5-polyprenylbenzoate <=> 2-Polyprenyl-6-methoxyphenol + CO2 (R08772, EC 4.1.1.130). Catalysed by 4-hydroxy-3-methoxy-5-polyprenylbenzoate decarboxylase: Coq4 (100766160).
  2-Polyprenyl-6-methoxyphenol <=> 2-Polyprenyl-6-methoxy-1,4-benzoquinone. 2-Polyprenyl-6-methoxyphenol + Oxygen <=> 2-Polyprenyl-6-methoxy-1,4-benzoquinone + H2O (R08773, EC 1.14.13.-). Catalysed by 4-hydroxy-3-polyprenylbenzoate 5-hydroxylase / 2-methoxy-6-polyprenylphenol 4-hydroxylase: Coq6.
  2-Polyprenyl-6-methoxy-1,4-benzoquinone <=> 2-Polyprenyl-3-methyl-6-methoxy-1,4-benzoquinone. 2-Polyprenyl-6-methoxy-1,4-benzoquinone + S-Adenosyl-L-methionine <=> 2-Polyprenyl-3-methyl-6-methoxy-1,4-benzoquinone + S-Adenosyl-L-homocysteine (R08774). Catalysed by 2-methoxy-6-polyprenyl-1,4-benzoquinol methylase: Coq5.
  2-Polyprenyl-3-methyl-6-methoxy-1,4-benzoquinone <=> 2-Polyprenyl-3-methyl-5-hydroxy-6-methoxy-1,4-benzoquinone. 2-Polyprenyl-3-methyl-6-methoxy-1,4-benzoquinone + Reduced acceptor + Oxygen <=> 2-Polyprenyl-3-methyl-5-hydroxy-6-methoxy-1,4-benzoquinone + Acceptor + H2O (R08775, EC 1.14.13.-). Catalysed by 3-demethoxyubiquinol 3-hydroxylase: Coq7.
  2-Polyprenyl-3-methyl-5-hydroxy-6-methoxy-1,4-benzoquinone <=> Ubiquinone. 2-Polyprenyl-3-methyl-5-hydroxy-6-methoxy-1,4-benzoquinone + S-Adenosyl-L-methionine <=> Ubiquinone + S-Adenosyl-L-homocysteine (R08781, EC 2.1.1.64). Catalysed by polyprenyldihydroxybenzoate methyltransferase / 3-demethylubiquinol 3-O-methyltransferase: Coq3.
  2-Polyprenyl-3-methyl-6-methoxy-1,4-benzoquinone <=> 2-Polyprenyl-3-methyl-5-hydroxy-6-methoxy-1,4-benzoquinone. 2-Polyprenyl-3-methyl-6-methoxy-1,4-benzoquinone + NADH + Oxygen <=> 2-Polyprenyl-3-methyl-5-hydroxy-6-methoxy-1,4-benzoquinone + NAD+ + H2O (R13408, EC 1.14.13.253). Catalysed by 3-demethoxyubiquinone 3-hydroxylase (NADH): Coq7.
  D-Fructose 6-phosphate <=> D-Fructose 1,6-bisphosphate. ATP + D-Fructose 6-phosphate <=> ADP + D-Fructose 1,6-bisphosphate (R00756, EC 2.7.1.11). Catalysed by 6-phosphofructokinase 1: Pfkp (100751501), Pfkm (100754270), Pfkl (100762127).
  D-Fructose 1,6-bisphosphate <=> Glycerone phosphate + D-Glyceraldehyde 3-phosphate (R01068, EC 4.1.2.13). Catalysed by fructose-bisphosphate aldolase, class I: 100753853, Aldob (100755179), Aldoc (100760749), Aldoa (100771717).
  D-Glyceraldehyde 3-phosphate <=> Glycerone phosphate (R01015, EC 5.3.1.1). Catalysed by triosephosphate isomerase (TIM): Tpi1 (100767338).
  D-Glyceraldehyde 3-phosphate <=> 3-Phospho-D-glyceroyl phosphate. D-Glyceraldehyde 3-phosphate + Orthophosphate + NAD+ <=> 3-Phospho-D-glyceroyl phosphate + NADH + H+ (R01061, EC 1.2.1.12). Catalysed by glyceraldehyde 3-phosphate dehydrogenase (phosphorylating): Gapdh (100736557), 100756490, 100757828, 100759100, 100766073, 100772354, 113837666; glyceraldehyde-3-phosphate dehydrogenase (phosphorylating), spermatogenic: Gapdhs (100767862).
  D-Glyceraldehyde 3-phosphate + D-Fructose 6-phosphate <=> D-Erythrose 4-phosphate + D-Xylulose 5-phosphate. D-Fructose 6-phosphate + D-Glyceraldehyde 3-phosphate <=> D-Erythrose 4-phosphate + D-Xylulose 5-phosphate (R01067, EC 2.2.1.1). Catalysed by transketolase: Tktl2 (100754020), Tktl1 (100772462), Tkt (100774058).
  D-Glyceraldehyde 3-phosphate + Sedoheptulose 7-phosphate <=> D-Xylulose 5-phosphate + D-Ribose 5-phosphate. Sedoheptulose 7-phosphate + D-Glyceraldehyde 3-phosphate <=> D-Ribose 5-phosphate + D-Xylulose 5-phosphate (R01641, EC 2.2.1.1). Catalysed by transketolase: Tktl2, Tktl1, Tkt.
  D-Ribose 5-phosphate <=> 5-Phospho-alpha-D-ribose 1-diphosphate. ATP + D-Ribose 5-phosphate <=> AMP + 5-Phospho-alpha-D-ribose 1-diphosphate (R01049, EC 2.7.6.1). Catalysed by ribose-phosphate pyrophosphokinase: 100759137, Prps1 (100759532), 100762070, Prps2 (100767893).
  D-Ribose 5-phosphate <=> D-Ribulose 5-phosphate (R01056, EC 5.3.1.6). Catalysed by ribose 5-phosphate isomerase A: 100763768, Rpia (100765051), 100774704.
  D-Glyceraldehyde 3-phosphate + Sedoheptulose 7-phosphate <=> D-Erythrose 4-phosphate + D-Fructose 6-phosphate. Sedoheptulose 7-phosphate + D-Glyceraldehyde 3-phosphate <=> D-Erythrose 4-phosphate + D-Fructose 6-phosphate (R08575, EC 2.2.1.2). Catalysed by transaldolase: Taldo1 (100689344), 100773203.
  D-Fructose 6-phosphate <=> D-Fructose 1,6-bisphosphate. D-Fructose 1,6-bisphosphate + H2O <=> D-Fructose 6-phosphate + Orthophosphate (R00762, EC 3.1.3.11). Catalysed by fructose-1,6-bisphosphatase I: 100761248, 103160952.
  L-2-Aminoadipate <=> 2-Oxoadipate. L-2-Aminoadipate + 2-Oxoglutarate <=> 2-Oxoadipate + L-Glutamate (R01939, EC 2.6.1.39). Catalysed by kynurenine/2-aminoadipate aminotransferase: 100771752.
  2-Oxoadipate <=> Glutaryl-CoA. 2-Oxoadipate + CoA + NAD+ <=> Glutaryl-CoA + CO2 + NADH + H+ (R01933, EC 1.2.1.-). Catalysed by dihydrolipoyl dehydrogenase: Dld, 113833384; 2-oxoglutarate dehydrogenase E2 component (dihydrolipoamide succinyltransferase): Dlst; 2-oxoadipate dehydrogenase E1 component: Dhtkd1 (100753689).
  Glutaryl-CoA <=> Crotonoyl-CoA. Glutaryl-CoA + Electron-transferring flavoprotein <=> Crotonoyl-CoA + Reduced electron-transferring flavoprotein + CO2 (R02488, EC 1.3.8.6). Catalysed by glutaryl-CoA dehydrogenase: Gcdh (100757019).
  L-2-Aminoadipate 6-semialdehyde <=> N6-(L-1,3-Dicarboxypropyl)-L-lysine. N6-(L-1,3-Dicarboxypropyl)-L-lysine + NAD+ + H2O <=> L-Glutamate + L-2-Aminoadipate 6-semialdehyde + NADH + H+ (R02313, EC 1.5.1.9). Catalysed by alpha-aminoadipic semialdehyde synthase: Aass (100751161).
